One subsystem of sbicolor_plastidial_model_noOrganellar (samseaver/omic_amn_mm), a genome-scale metabolic model of an organism or community that the file does not name: 8 reactions and 9 genes.
The model file names no subsystems; reactions are grouped by the subsystem or pathway that their identifiers have in BiGG, VMH, KEGG or MetaCyc, so a group may be only a fragment of its pathway.

reaction | equation | compartment | EC | gene rule | PMID
3-Isopropylmalate hydro-lyase | 3-Isopropylmalate <=> H2O + 2-Isopropylmaleate | d0 | 4.2.1.33 | Sobic.004G023900 and Sobic.004G296800 | -
2-Isopropylmalate hydro-lyase | 2-Isopropylmalate <=> 2-Isopropylmaleate + H2O | d0 | 4.2.1.33 | Sobic.004G023900 and Sobic.004G296800 | -
3-Isopropylmalate:NAD+ oxidoreductase | NAD + 3-Isopropylmalate <=> NADH + H+ + 2-isopropyl-3-oxosuccinate | d0 | 1.1.1.85 | Sobic.006G275800 | -
2-Oxo-4-methyl-3-carboxypentanoate decarboxylation | 2-isopropyl-3-oxosuccinate + H+ => CO2 + 4MOP | d0 | - | - | -
(S)-2-acetolactate pyruvate-lyase (carboxylating) | 2 Pyruvate + H+ => (2S)-2-hydroxy-2-methyl-3-oxobutanoate + CO2 | d0 | 2.2.1.6, 4.1.3.18 | Sobic.004G155800 and (Sobic.004G210000 or Sobic.005G082200) | -
2-aceto-2-hydroxy-butyrate synthase | Pyruvate + H+ + 2-Oxobutyrate => CO2 + 2-Aceto-2-hydroxybutanoate | d0 | 2.2.1.6 | Sobic.004G155800 and (Sobic.004G210000 or Sobic.005G082200) | -
(R)-2,3-Dihydroxy-3-methylpentanoate hydro-lyase | 2,3-Dihydroxy-3-methylvalerate => H2O + 3MOP | d0 | 4.2.1.9 | Sobic.007G167800 | -
2-ISOPROPYLMALATESYN-RXN.d | H2O + Acetyl-CoA + 3-Methyl-2-oxobutanoate => CoA + H+ + 2-Isopropylmalate | d0 | 2.3.3.13, 4.1.3.12 | Sobic.005G030100 or Sobic.008G012400 | -

Subsystem: Valine, leucine and isoleucine biosynthesis